One subsystem of . (ModelSEED/MicrobiomeNotebooks), a genome-scale metabolic model of Ruminococcus flavefaciens: 18 reactions and 17 genes.
The model file names no subsystems; reactions are grouped by the subsystem or pathway that their identifiers have in BiGG, VMH, KEGG or MetaCyc, so a group may be only a fragment of its pathway.

1. NAD+ phosphohydrolase, EC 3.6.1.22, 3.6.1.9
   H2O + NAD => AMP + 2 H+ + Nicotinamide ribonucleotide  (cytosol)
   Genes: KAAOMA_12975

2. Nicotinamide ribonucleotide phosphohydrolase, EC 3.1.3.5
   H2O + Nicotinamide ribonucleotide => Phosphate + N-Ribosylnicotinamide  (cytosol)
   Genes: KAAOMA_02335 or KAAOMA_16260

3. N-Ribosylnicotinamide:orthophosphate ribosyltransferase, EC 2.4.2.1
   Phosphate + N-Ribosylnicotinamide <=> H+ + Nicotinamide + Ribose 1-phosphate  (cytosol)
   Genes: KAAOMA_02125

4. nicotinamide-D-ribonucleotide:diphosphate phospho-alpha-D-ribosyltransferase, EC 2.4.2.12
   PPi + Nicotinamide ribonucleotide <=> PRPP + Nicotinamide  (cytosol)
   Genes: KAAOMA_19235

5. Nicotinate-nucleotide:pyrophosphate phosphoribosyltransferase (carboxylating), EC 2.4.2.19
   H+ + PRPP + Quinolinate => CO2 + PPi + Nicotinate ribonucleotide  (cytosol)
   Genes: KAAOMA_12155

6. Nicotinate D-ribonucleotide phosphohydrolase, EC 3.1.3.5
   H2O + Nicotinate ribonucleotide => Phosphate + Nicotinate D-ribonucleoside  (cytosol)
   Genes: KAAOMA_02335 or KAAOMA_16260

7. Nicotinate D-ribonucleoside:orthophosphate ribosyltransferase, EC 2.4.2.1
   Phosphate + Nicotinate D-ribonucleoside <=> H+ + Niacin + Ribose 1-phosphate  (cytosol)
   Genes: KAAOMA_02125

8. nicotinic acid mononucleotide pyrophosphorylase, EC 2.4.2.11, 6.3.4.21
   H2O + ATP + PRPP + Niacin => ADP + Phosphate + PPi + H+ + Nicotinate ribonucleotide  (cytosol)
   Genes: KAAOMA_01495 or KAAOMA_19235

9. Nicotinamide-D-ribonucleotide amidohydrolase, EC 3.5.1.42
   H2O + Nicotinamide ribonucleotide <=> NH3 + Nicotinate ribonucleotide  (cytosol)
   Genes: KAAOMA_07330

10. ATP:nicotinamide-nucleotide adenylyltransferase, EC 2.7.7.1, 2.7.7.18
   ATP + Nicotinate ribonucleotide <=> PPi + Deamido-NAD  (cytosol)
   Genes: KAAOMA_15655

11. Deamido-NAD+:L-glutamine amido-ligase (AMP-forming), EC 6.3.5.1
   H2O + ATP + L-Glutamine + Deamido-NAD => NAD + PPi + AMP + L-Glutamate + 2 H+  (cytosol)
   Genes: KAAOMA_05020

12. deamido-NAD+:ammonia ligase (AMP-forming), EC 6.3.1.5, 6.3.5.1
   ATP + NH3 + Deamido-NAD => NAD + PPi + AMP + 2 H+  (cytosol)
   Genes: KAAOMA_05020 or KAAOMA_19250

13. Nicotinate D-ribonucleotide:diphosphate phosphoribosyltransferase, EC 2.4.2.11
   PPi + Nicotinate ribonucleotide <=> PRPP + Niacin  (cytosol)
   Genes: KAAOMA_01495 or KAAOMA_19235

14. Nicotinamide amidohydrolase, EC 3.5.1.19, 3.5.1.4
   H2O + Nicotinamide => NH3 + Niacin  (cytosol)
   Genes: KAAOMA_19225

15. ATP:nicotinamide-nucleotide adenylyltransferase, EC 2.7.7.1, 2.7.7.18
   ATP + Nicotinamide ribonucleotide => NAD + PPi  (cytosol)
   Genes: KAAOMA_15655

16. ATP:NAD+ 2'-phosphotransferase, EC 2.7.1.23
   ATP + NAD <=> NADP + ADP + H+  (cytosol)
   Genes: KAAOMA_17780

17. L-aspartate:oxygen oxidoreductase, EC 1.4.3.16
   O2 + L-Aspartate => H2O2 + H+ + Iminoaspartate  (cytosol)
   Genes: KAAOMA_04090 or KAAOMA_12175

18. glycerone phosphate:iminosuccinate alkyltransferase (cyclizing), EC 2.5.1.72
   Glycerone-phosphate + Iminoaspartate => 2 H2O + Phosphate + Quinolinate  (cytosol)
   Genes: KAAOMA_01840 or KAAOMA_05955

Genes: KAAOMA_01840, KAAOMA_05955, KAAOMA_02335, KAAOMA_16260, KAAOMA_05020, KAAOMA_07330, KAAOMA_12155, KAAOMA_19235, KAAOMA_19225, KAAOMA_15655, KAAOMA_02125, KAAOMA_01495, KAAOMA_12975, KAAOMA_17780, KAAOMA_04090, KAAOMA_12175, KAAOMA_19250

Subsystem: Nicotinate and nicotinamide metabolism